Fatty acid synthesis in Streptococcus mutans NFSM1
Subsystem of AGORA2 Streptococcus mutans NFSM1, a genome-scale metabolic model of Streptococcus mutans NFSM1, version 2.01. It holds 116 reactions and 9 genes.

reaction | equation | compartment | EC | gene rule | PMID
10-methyl-undecanoyl-ACPmalonyl-[acyl-carrier-protein] C-acyltransferase (decarboxylating) | 10-methyl-undecanoyl-ACP + H+ + Malonyl-[acyl-carrier protein] → 12-methyl-3-oxo-tridecanoyl-ACP + acyl carrier protein + CO2 | cytosol | 2.3.1.41 | (SMU68_RS06045 or SMU68_RS08810) and SMU68_RS08785 | -
12-methyl-3-oxo-tridecanoyl-ACPNADP+ oxidoreductase | 12-methyl-3-oxo-tridecanoyl-ACP + H+ + NADPH ⇌ 12-methyl-3-hydroxy-tridecanoyl-ACP + NADP+ | cytosol | 1.1.1.100 | SMU68_RS06055 or SMU68_RS08805 | -
12-methyl-tridecanoyl-ACPmalonyl-[acyl-carrier-protein] C-acyltransferase (decarboxylating) | 12-methyl-tridecanoyl-ACP + H+ + Malonyl-[acyl-carrier protein] → 14-methyl-3-oxo-pentadecanoyl-ACP + acyl carrier protein + CO2 | cytosol | 2.3.1.41 | (SMU68_RS06045 or SMU68_RS08810) and SMU68_RS08785 | -
14-methyl-3-oxo-pentadecanoyl-ACPNADP+ oxidoreductase | 14-methyl-3-oxo-pentadecanoyl-ACP + H+ + NADPH ⇌ 14-methyl-3-hydroxy-pentadecanoyl-ACP + NADP+ | cytosol | 1.1.1.100 | SMU68_RS06055 or SMU68_RS08805 | -
2-methylpropionyl-ACPmalonyl-[acyl-carrier-protein] C-acyltransferase (decarboxylating) | 2-methylpropionyl-ACP,isobutyryl-ACP + H+ + Malonyl-[acyl-carrier protein] → 4-methyl-3-oxo-pentanoyl-ACP + acyl carrier protein + CO2 | cytosol | 2.3.1.41 | (SMU68_RS08810 or SMU68_RS06045) and SMU68_RS08785 | -
4-methyl-3-oxo-pentanoyl-ACPNADP+ oxidoreductase | 4-methyl-3-oxo-pentanoyl-ACP + H+ + NADPH ⇌ 4-methyl-3-hydroxy-pentanoyl-ACP + NADP+ | cytosol | 1.1.1.100 | SMU68_RS08805 or SMU68_RS06055 | -
3-methylbutanoyl-ACPmalonyl-[acyl-carrier-protein] C-acyltransferase (decarboxylating) | 3-methylbutanoyl-ACP,isovaleryl-ACP + H+ + Malonyl-[acyl-carrier protein] → 5-methyl-3-oxo-hexanoyl-ACP + acyl carrier protein + CO2 | cytosol | 2.3.1.41 | SMU68_RS08785 and (SMU68_RS08810 or SMU68_RS06045) | -
5-methyl-3-oxo-hexanoyl-ACPNADP+ oxidoreductase | 5-methyl-3-oxo-hexanoyl-ACP + H+ + NADPH ⇌ 5-methyl-3-hydroxy-hexanoyl-ACP + NADP+ | cytosol | 1.1.1.100 | SMU68_RS06055 or SMU68_RS08805 | -
5-methyl-3-hydroxy-hexanoyl-ACP hydro-lyase | 5-methyl-3-hydroxy-hexanoyl-ACP → 5-methyl-trans-hex-2-enoyl-ACP + H2O | cytosol | 4.2.1.59 | - | -
5-methyl-trans-hex-2-enoyl-ACPNAD+ oxidoreductase (A-specific) | 5-methyl-trans-hex-2-enoyl-ACP + H+ + NADH → 5-methyl-hexanoyl-ACP + NAD+ | cytosol | 1.3.1.9 | - | -
5-methyl-hexanoyl-ACPmalonyl-[acyl-carrier-protein] C-acyltransferase (decarboxylating) | 5-methyl-hexanoyl-ACP + H+ + Malonyl-[acyl-carrier protein] → 7-methyl-3-oxo-octanoyl-ACP + acyl carrier protein + CO2 | cytosol | 2.3.1.41 | (SMU68_RS08810 or SMU68_RS06045) and SMU68_RS08785 | -
7-methyl-3-oxo-octanoyl-ACPNADP+ oxidoreductase | 7-methyl-3-oxo-octanoyl-ACP + H+ + NADPH ⇌ 7-methyl-3-hydroxy-octanoyl-ACP + NADP+ | cytosol | 1.1.1.100 | SMU68_RS08805 or SMU68_RS06055 | -
7-methyl-3-hydroxy-octanoyl-ACP hydro-lyase | 7-methyl-3-hydroxy-octanoyl-ACP → 7-methyl-trans-oct-2-enoyl-ACP + H2O | cytosol | 4.2.1.59 | - | -
7-methyl-trans-oct-2-enoyl-ACPNAD+ oxidoreductase (A-specific) | 7-methyl-trans-oct-2-enoyl-ACP + H+ + NADH → 7-methyl-octanoyl-ACP + NAD+ | cytosol | 1.3.1.9 | - | -
7-methyl-octanoyl-ACPmalonyl-[acyl-carrier-protein] C-acyltransferase (decarboxylating) | 7-methyl-octanoyl-ACP + H+ + Malonyl-[acyl-carrier protein] → 9-methyl-3-oxo-decanoyl-ACP + acyl carrier protein + CO2 | cytosol | 2.3.1.41 | SMU68_RS08785 and (SMU68_RS06045 or SMU68_RS08810) | -
9-methyl-3-oxo-decanoyl-ACPNADP+ oxidoreductase | 9-methyl-3-oxo-decanoyl-ACP + H+ + NADPH ⇌ 9-methyl-3-hydroxy-decanoyl-ACP + NADP+ | cytosol | 1.1.1.100 | SMU68_RS08805 or SMU68_RS06055 | -
9-methyl-3-hydroxy-decanoyl-ACP hydro-lyase | 9-methyl-3-hydroxy-decanoyl-ACP → 9-methyl-trans-dec-2-enoyl-ACP + H2O | cytosol | 4.2.1.59 | - | -
9-methyl-trans-dec-2-enoyl-ACPNAD+ oxidoreductase (A-specific) | 9-methyl-trans-dec-2-enoyl-ACP + H+ + NADH → 9-methyl-decanoyl-ACP + NAD+ | cytosol | 1.3.1.9 | - | -
9-methyl-decanoyl-ACPmalonyl-[acyl-carrier-protein] C-acyltransferase (decarboxylating) | 9-methyl-decanoyl-ACP + H+ + Malonyl-[acyl-carrier protein] → 11-methyl-3-oxo-dodecanoyl-ACP + acyl carrier protein + CO2 | cytosol | 2.3.1.41 | (SMU68_RS08810 or SMU68_RS06045) and SMU68_RS08785 | -
11-methyl-3-oxo-dodecanoyl-ACPNADP+ oxidoreductase | 11-methyl-3-oxo-dodecanoyl-ACP + H+ + NADPH ⇌ 11-methyl-3-hydroxy-dodecanoyl-ACP + NADP+ | cytosol | 1.1.1.100 | SMU68_RS08805 or SMU68_RS06055 | -
11-methyl-3-hydroxy-dodecanoyl-ACP hydro-lyase | 11-methyl-3-hydroxy-dodecanoyl-ACP → 11-methyl-trans-dodec-2-enoyl-ACP + H2O | cytosol | 4.2.1.59 | - | -
11-methyl-trans-dodec-2-enoyl-ACPNAD+ oxidoreductase (A-specific) | 11-methyl-trans-dodec-2-enoyl-ACP + H+ + NADH → 11-methyl-dodecanoyl-ACP + NAD+ | cytosol | 1.3.1.9 | - | -
11-methyl-dodecanoyl-ACPmalonyl-[acyl-carrier-protein] C-acyltransferase (decarboxylating) | 11-methyl-dodecanoyl-ACP + H+ + Malonyl-[acyl-carrier protein] → 13-methyl-3-oxo-tetra-decanoyl-ACP + acyl carrier protein + CO2 | cytosol | 2.3.1.41 | SMU68_RS08785 and (SMU68_RS08810 or SMU68_RS06045) | -
13-methyl-3-oxo-tetra-decanoyl-ACPNADP+ oxidoreductase | 13-methyl-3-oxo-tetra-decanoyl-ACP + H+ + NADPH ⇌ 13-methyl-3-hydroxy-tetra-decanoyl-ACP + NADP+ | cytosol | 1.1.1.100 | SMU68_RS08805 or SMU68_RS06055 | -
13-methyl-3-hydroxy-tetra-decanoyl-ACP hydro-lyase | 13-methyl-3-hydroxy-tetra-decanoyl-ACP → 13-methyl-trans-tetra-dec-2-enoyl-ACP + H2O | cytosol | 4.2.1.59 | - | -
13-methyl-trans-tetra-dec-2-enoyl-ACPNAD+ oxidoreductase (A-specific) | 13-methyl-trans-tetra-dec-2-enoyl-ACP + H+ + NADH → 13-methyl-tetra-decanoyl-ACP + NAD+ | cytosol | 1.3.1.9 | - | -
13-methyl-tetra-decanoyl-ACPmalonyl-[acyl-carrier-protein] C-acyltransferase (decarboxylating) | 13-methyl-tetra-decanoyl-ACP + H+ + Malonyl-[acyl-carrier protein] → 15-methyl-3-oxo-hexa-decanoyl-ACP + acyl carrier protein + CO2 | cytosol | 2.3.1.41 | (SMU68_RS06045 or SMU68_RS08810) and SMU68_RS08785 | -
15-methyl-3-oxo-hexa-decanoyl-ACPNADP+ oxidoreductase | 15-methyl-3-oxo-hexa-decanoyl-ACP + H+ + NADPH ⇌ 15-methyl-3-hydroxy-hexa-decanoyl-ACP + NADP+ | cytosol | 1.1.1.100 | SMU68_RS08805 or SMU68_RS06055 | -
15-methyl-3-hydroxy-hexa-decanoyl-ACP hydro-lyase | 15-methyl-3-hydroxy-hexa-decanoyl-ACP → 15-methyl-trans-hexa-dec-2-enoyl-ACP + H2O | cytosol | 4.2.1.59 | - | -
15-methyl-trans-hexa-dec-2-enoyl-ACPNAD+ oxidoreductase (A-specific) | 15-methyl-trans-hexa-dec-2-enoyl-ACP + H+ + NADH → 15-methyl-hexa-decanoyl-ACP + NAD+ | cytosol | 1.3.1.9 | - | -
4-methyl-3-oxo-hexanoyl-ACPmalonyl-[acyl-carrier-protein] C-acyltransferase (decarboxylating) | 2-methylbutanoyl-ACP,2-methylbutyryl-ACP + H+ + Malonyl-[acyl-carrier protein] → 4-methyl-3-oxo-hexanoyl-ACP + acyl carrier protein + CO2 | cytosol | 2.3.1.41 | SMU68_RS08785 and (SMU68_RS06045 or SMU68_RS08810) | -
4-methyl-3-oxo-hexanoyl-ACPNADP+ oxidoreductase | 4-methyl-3-oxo-hexanoyl-ACP + H+ + NADPH ⇌ 4-methyl-3-hydroxy-hexanoyl-ACP + NADP+ | cytosol | 1.1.1.100 | SMU68_RS08805 or SMU68_RS06055 | -
4-methyl-3-hydroxy-hexanoyl-ACP hydro-lyase | 4-methyl-3-hydroxy-hexanoyl-ACP → 4-methyl-trans-hex-2-enoyl-ACP + H2O | cytosol | 4.2.1.59 | - | -
4-methyl-trans-hex-2-enoyl-ACPNAD+ oxidoreductase (A-specific) | 4-methyl-trans-hex-2-enoyl-ACP + H+ + NADH → 4-methyl-hexanoyl-ACP + NAD+ | cytosol | 1.3.1.9 | - | -
4-methyl-hexanoyl-ACPmalonyl-[acyl-carrier-protein] C-acyltransferase (decarboxylating) | 4-methyl-hexanoyl-ACP + H+ + Malonyl-[acyl-carrier protein] → 6-methyl-3-oxo-octanoyl-ACP + acyl carrier protein + CO2 | cytosol | 2.3.1.41 | SMU68_RS08785 and (SMU68_RS08810 or SMU68_RS06045) | -
6-methyl-3-oxo-octanoyl-ACPNADP+ oxidoreductase | 6-methyl-3-oxo-octanoyl-ACP + H+ + NADPH ⇌ 6-methyl-3-hydroxy-octanoyl-ACP + NADP+ | cytosol | 1.1.1.100 | SMU68_RS06055 or SMU68_RS08805 | -
6-methyl-3-hydroxy-octanoyl-ACP hydro-lyase | 6-methyl-3-hydroxy-octanoyl-ACP → 6-methyl-trans-oct-2-enoyl-ACP + H2O | cytosol | 4.2.1.59 | - | -
6-methyl-trans-oct-2-enoyl-ACPNAD+ oxidoreductase (A-specific) | 6-methyl-trans-oct-2-enoyl-ACP + H+ + NADH → 6-methyl-octanoyl-ACP + NAD+ | cytosol | 1.3.1.9 | - | -
6-methyl-octanoyl-ACPmalonyl-[acyl-carrier-protein] C-acyltransferase (decarboxylating) | 6-methyl-octanoyl-ACP + H+ + Malonyl-[acyl-carrier protein] → 8-methyl-3-oxo-decanoyl-ACP + acyl carrier protein + CO2 | cytosol | 2.3.1.41 | (SMU68_RS06045 or SMU68_RS08810) and SMU68_RS08785 | -
8-methyl-3-oxo-decanoyl-ACPNADP+ oxidoreductase | 8-methyl-3-oxo-decanoyl-ACP + H+ + NADPH ⇌ 8-methyl-3-hydroxy-decanoyl-ACP + NADP+ | cytosol | 1.1.1.100 | SMU68_RS08805 or SMU68_RS06055 | -
8-methyl-3-hydroxy-decanoyl-ACP hydro-lyase | 8-methyl-3-hydroxy-decanoyl-ACP → 8-methyl-trans-dec-2-enoyl-ACP + H2O | cytosol | 4.2.1.59 | - | -
8-methyl-trans-dec-2-enoyl-ACPNAD+ oxidoreductase (A-specific) | 8-methyl-trans-dec-2-enoyl-ACP + H+ + NADH → 8-methyl-decanoyl-ACP + NAD+ | cytosol | 1.3.1.9 | - | -
8-methyl-decanoyl-ACPmalonyl-[acyl-carrier-protein] C-acyltransferase (decarboxylating) | 8-methyl-decanoyl-ACP + H+ + Malonyl-[acyl-carrier protein] → 10-methyl-3-oxo-dodecanoyl-ACP + acyl carrier protein + CO2 | cytosol | 2.3.1.41 | SMU68_RS08785 and (SMU68_RS08810 or SMU68_RS06045) | -
10-methyl-3-oxo-dodecanoyl-ACPNADP+ oxidoreductase | 10-methyl-3-oxo-dodecanoyl-ACP + H+ + NADPH ⇌ 10-methyl-3-hydroxy-dodecanoyl-ACP + NADP+ | cytosol | 1.1.1.100 | SMU68_RS06055 or SMU68_RS08805 | -
10-methyl-3-hydroxy-dodecanoyl-ACP hydro-lyase | 10-methyl-3-hydroxy-dodecanoyl-ACP → 10-methyl-trans-dodec-2-enoyl-ACP + H2O | cytosol | 4.2.1.59 | - | -
10-methyl-trans-dodec-2-enoyl-ACPNAD+ oxidoreductase (A-specific) | 10-methyl-trans-dodec-2-enoyl-ACP + H+ + NADH → 10-methyl-dodecanoyl-ACP + NAD+ | cytosol | 1.3.1.9 | - | -
10-methyl-dodecanoyl-ACPmalonyl-[acyl-carrier-protein] C-acyltransferase (decarboxylating) | 10-methyl-dodecanoyl-ACP + H+ + Malonyl-[acyl-carrier protein] → 12-methyl-3-oxo-tetra-decanoyl-ACP + acyl carrier protein + CO2 | cytosol | 2.3.1.41 | (SMU68_RS06045 or SMU68_RS08810) and SMU68_RS08785 | -
12-methyl-3-oxo-tetra-decanoyl-ACPNADP+ oxidoreductase | 12-methyl-3-oxo-tetra-decanoyl-ACP + H+ + NADPH ⇌ 12-methyl-3-hydroxy-tetra-decanoyl-ACP + NADP+ | cytosol | 1.1.1.100 | SMU68_RS06055 or SMU68_RS08805 | -
12-methyl-3-hydroxy-tetra-decanoyl-ACP hydro-lyase | 12-methyl-3-hydroxy-tetra-decanoyl-ACP → 12-methyl-trans-tetra-dec-2-enoyl-ACP + H2O | cytosol | 4.2.1.59 | - | -
12-methyl-trans-tetra-dec-2-enoyl-ACPNAD+ oxidoreductase (A-specific) | 12-methyl-trans-tetra-dec-2-enoyl-ACP + H+ + NADH → 12-methyl-tetra-decanoyl-ACP + NAD+ | cytosol | 1.3.1.9 | - | -
12-methyl-tetra-decanoyl-ACPmalonyl-[acyl-carrier-protein] C-acyltransferase (decarboxylating) | 12-methyl-tetra-decanoyl-ACP + H+ + Malonyl-[acyl-carrier protein] → 14-methyl-3-oxo-hexa-decanoyl-ACP + acyl carrier protein + CO2 | cytosol | 2.3.1.41 | SMU68_RS08785 and (SMU68_RS08810 or SMU68_RS06045) | -
14-methyl-3-oxo-hexa-decanoyl-ACPNADP+ oxidoreductase | 14-methyl-3-oxo-hexa-decanoyl-ACP + H+ + NADPH ⇌ 14-methyl-3-hydroxy-hexa-decanoyl-ACP + NADP+ | cytosol | 1.1.1.100 | SMU68_RS06055 or SMU68_RS08805 | -
14-methyl-3-hydroxy-hexa-decanoyl-ACP hydro-lyase | 14-methyl-3-hydroxy-hexa-decanoyl-ACP → 14-methyl-trans-hexa-dec-2-enoyl-ACP + H2O | cytosol | 4.2.1.59 | - | -
14-methyl-trans-hexa-dec-2-enoyl-ACPNAD+ oxidoreductase (A-specific) | 14-methyl-trans-hexa-dec-2-enoyl-ACP + H+ + NADH → 14-methyl-hexa-decanoyl-ACP + NAD+ | cytosol | 1.3.1.9 | - | -
4-methyl-pentanoyl-ACPmalonyl-[acyl-carrier-protein] C-acyltransferase (decarboxylating) | 4-methyl-pentanoyl-ACP + H+ + Malonyl-[acyl-carrier protein] → 6-methyl-3-oxo-heptanoyl-ACP + acyl carrier protein + CO2 | cytosol | 2.3.1.41 | (SMU68_RS08810 or SMU68_RS06045) and SMU68_RS08785 | -
6-methyl-3-oxo-heptanoyl-ACPNADP+ oxidoreductase | 6-methyl-3-oxo-heptanoyl-ACP + H+ + NADPH ⇌ 6-methyl-3-hydroxy-heptanoyl-ACP + NADP+ | cytosol | 1.1.1.100 | SMU68_RS08805 or SMU68_RS06055 | -
6-methyl-heptanoyl-ACPmalonyl-[acyl-carrier-protein] C-acyltransferase (decarboxylating) | 6-methyl-heptanoyl-ACP + H+ + Malonyl-[acyl-carrier protein] → 8-methyl-3-oxo-nonanoyl-ACP + acyl carrier protein + CO2 | cytosol | 2.3.1.41 | (SMU68_RS06045 or SMU68_RS08810) and SMU68_RS08785 | -
8-methyl-3-oxo-nonanoyl-ACPNADP+ oxidoreductase | 8-methyl-3-oxo-nonanoyl-ACP + H+ + NADPH ⇌ 8-methyl-3-hydroxy-nonanoyl-ACP + NADP+ | cytosol | 1.1.1.100 | SMU68_RS08805 or SMU68_RS06055 | -
8-methyl-nonanoyl-ACPmalonyl-[acyl-carrier-protein] C-acyltransferase (decarboxylating) | 8-methyl-nonanoyl-ACP + H+ + Malonyl-[acyl-carrier protein] → 10-methyl-3-oxo-undecanoyl-ACP + acyl carrier protein + CO2 | cytosol | 2.3.1.41 | SMU68_RS08785 and (SMU68_RS08810 or SMU68_RS06045) | -
10-methyl-3-oxo-undecanoyl-ACPNADP+ oxidoreductase | 10-methyl-3-oxo-undecanoyl-ACP + H+ + NADPH ⇌ 10-methyl-3-hydroxy-undecanoyl-ACP + NADP+ | cytosol | 1.1.1.100 | SMU68_RS08805 or SMU68_RS06055 | -
3-hydroxyacyl-CoA dehydratase (3-hydroxybutanoyl-CoA) | (S)-3-hydroxybutanoyl-CoA(4-) ⇌ crotonoyl-CoA(4-) + H2O | cytosol | 4.2.1.17 | WP_002266868.1 | -
3-hydroxyacyl-CoA dehydratase (3-hydroxyisobutyryl-CoA) | 2-Methylprop-2-enoyl-CoA + H2O → (S)-3-Hydroxyisobutyryl-CoA | cytosol | 4.2.1.17 | WP_002266868.1 | -
3-hydroxyacyl-CoA dehydratase (3-hydroxyoctanoyl-CoA) | (S)-3-Hydroxyoctanoyl-CoA ⇌ H2O + trans-Oct-2-enoyl-CoA | cytosol | 4.2.1.17 | WP_002266868.1 | -
3-hydroxyacyl-CoA dehydratase (3-hydroxydecanoyl-CoA) | (S)-3-Hydroxydecanoyl-CoA ⇌ trans-Dec-2-enoyl-CoA + H2O | cytosol | 4.2.1.17 | WP_002266868.1 | -
3-hydroxyacyl-CoA dehydratase (3-hydroxydodecanoyl-CoA) | (S)-3-Hydroxydodecanoyl-CoA ⇌ trans-Dodec-2-enoyl-CoA + H2O | cytosol | 4.2.1.17 | WP_002266868.1 | -
3-hydroxyacyl-CoA dehydratase (3-hydroxytetradecanoyl-CoA) | (S)-3-Hydroxytetradecanoyl-CoA ⇌ H2O + trans-Tetradec-2-enoyl-CoA | cytosol | 4.2.1.17 | WP_002266868.1 | -
3-hydroxyacyl-CoA dehydratase (3-hydroxyhexadecanoyl-CoA) | (S)-3-Hydroxyhexadecanoyl-CoA ⇌ H2O + trans-Hexadec-2-enoyl-CoA | cytosol | 4.2.1.17 | WP_002266868.1 | -
2-Methylprop-2-enoyl-CoA (2-Methylbut-2-enoyl-CoA) | 2-methylcrotonoyl-CoA(4-) + H2O ⇌ (2S,3S)-3-hydroxy-2-methylbutanoyl-CoA(4-) | cytosol | 4.2.1.17 | WP_002266868.1 | -
Fatty-Acid- Coenzyme A Ligase (Tetradecanoate) | ATP + CoA + tetradecanoate (n-C14:0) → AMP + Diphosphate + Tetradecanoyl-CoA (n-C14:0CoA) | cytosol | 6.2.1.3 | SMU68_RS04790 | -
C160 Fatty Acid Activation | ATP + CoA + Hexadecanoate (n-C16:0) → AMP + Palmitoyl-CoA (n-C16:0CoA) + Diphosphate | cytosol | 6.2.1.3 | SMU68_RS04790 | -
Fatty-Acid- Coenzyme A Ligase (Hexadecenoate) | ATP + CoA + Hexadecenoate (n-C16:1) ⇌ AMP + Hexadecenoyl-CoA (n-C16:1CoA) + Diphosphate | cytosol | - | SMU68_RS04790 | -
C180 Fatty Acid Activation | ATP + CoA + octadecanoate (n-C18:0) → AMP + Diphosphate + Stearoyl-CoA (n-C18:0CoA) | cytosol | 6.2.1.3 | SMU68_RS04790 | -
C181 Fatty Acid Activation | ATP + CoA + octadecenoate (n-C18:1) → AMP + Octadecenoyl-CoA (n-C18:1CoA) + Diphosphate | cytosol | 6.2.1.3 | SMU68_RS04790 | -
fatty-acid--CoA ligase (ANTEISO15) | ATP + CoA + Fatty acid (Anteiso-C15:0) ⇌ fa4coa,Anteiso-C15:0 CoA Anteisopentadecanoyl-CoA + AMP + Diphosphate | cytosol | 6.2.1.3 | SMU68_RS04790 | -
fatty-acid--CoA ligase (ANTEISO17) | ATP + CoA + Fatty acid (Anteiso-C17:0) ⇌ fa12coa,Anteiso-C17:0 CoA Anteisoheptadecanoyl-CoA + AMP + Diphosphate | cytosol | 6.2.1.3 | SMU68_RS04790 | -
fatty-acid--CoA ligase (ISO14) | ATP + CoA + Fatty acid (Iso-C14:0) ⇌ AMP + fa1coa,Iso-C14:0 CoA Isotetradecanoyl-CoA + Diphosphate | cytosol | 6.2.1.3 | SMU68_RS04790 | -
fatty-acid--CoA ligase (ISO15) | ATP + CoA + Fatty acid (Iso-C15:0) ⇌ AMP + fa3coa,Iso-C15:0 CoA Isopentadecanoyl-CoA + Diphosphate | cytosol | 6.2.1.3 | SMU68_RS04790 | -
fatty-acid--CoA ligase (ISO16) | ATP + CoA + Fatty acid (iso-C16:0) ⇌ AMP + fa6coa,Iso-C16:0 CoA Isohexadecanoyl-CoA + Diphosphate | cytosol | 6.2.1.3 | SMU68_RS04790 | -
fatty-acid--CoA ligase (ISO17) | ATP + CoA + Fatty acid (Iso-C17:0) ⇌ AMP + fa11coa, Iso-C17:0 CoA Isoheptadecanoyl-CoA + Diphosphate | cytosol | 6.2.1.3 | SMU68_RS04790 | -
beta-ketoacyl-ACP synthase | Acetyl-ACP + H+ + Malonyl-[acyl-carrier protein] → acyl carrier protein + Acetoacetyl-ACP + CO2 | cytosol | 2.3.1.41 | SMU68_RS08785 and (SMU68_RS06045 or SMU68_RS08810) | -
3-oxoacyl-[acyl-carrier-protein] reductase (n-C4:0) | Acetoacetyl-ACP + H+ + NADPH ⇌ (3R)-3-Hydroxyacyl-[acyl-carrier protein] + NADP+ | cytosol | 1.1.1.100 | SMU68_RS06055 or SMU68_RS08805 | -
3-hydroxyacyl-[acyl-carrier-protein] dehydratase (n-C4:0) | (3R)-3-Hydroxyacyl-[acyl-carrier protein] → But-2-enoyl-[acyl-carrier protein] + H2O | cytosol | 4.2.1.59 | - | -
enoyl-[acyl-carrier-protein] reductase (NADH) (n-C4:0) | But-2-enoyl-[acyl-carrier protein] + H+ + NADH → Butyryl-ACP (n-C4:0ACP) + NAD+ | cytosol | 1.3.1.9 | - | -
3-oxoacyl-[acyl-carrier-protein] synthase (n-C6:0) | Butyryl-ACP (n-C4:0ACP) + H+ + Malonyl-[acyl-carrier protein] → 3-Oxohexanoyl-[acyl-carrier protein] + acyl carrier protein + CO2 | cytosol | 2.3.1.41 | SMU68_RS08785 and (SMU68_RS06045 or SMU68_RS08810) | -
3-oxoacyl-[acyl-carrier-protein] reductase (n-C6:0) | 3-Oxohexanoyl-[acyl-carrier protein] + H+ + NADPH ⇌ (R)-3-Hydroxyhexanoyl-[acyl-carrier protein] + NADP+ | cytosol | 1.1.1.100 | SMU68_RS08805 or SMU68_RS06055 | -
3-hydroxyacyl-[acyl-carrier-protein] dehydratase (n-C6:0) | (R)-3-Hydroxyhexanoyl-[acyl-carrier protein] → H2O + trans-Hex-2-enoyl-[acyl-carrier protein] | cytosol | 4.2.1.59 | - | -
enoyl-[acyl-carrier-protein] reductase (NADH) (n-C6:0) | H+ + NADH + trans-Hex-2-enoyl-[acyl-carrier protein] → Hexanoyl-ACP (n-C6:0ACP) + NAD+ | cytosol | 1.3.1.9 | - | -
3-oxoacyl-[acyl-carrier-protein] synthase (n-C8:0) | H+ + Hexanoyl-ACP (n-C6:0ACP) + Malonyl-[acyl-carrier protein] → 3-Oxooctanoyl-[acyl-carrier protein] + acyl carrier protein + CO2 | cytosol | 2.3.1.41 | SMU68_RS08785 and (SMU68_RS06045 or SMU68_RS08810) | -
3-oxoacyl-[acyl-carrier-protein] reductase (n-C8:0) | 3-Oxooctanoyl-[acyl-carrier protein] + H+ + NADPH ⇌ (R)-3-Hydroxyoctanoyl-[acyl-carrier protein] + NADP+ | cytosol | 1.1.1.100 | SMU68_RS08805 or SMU68_RS06055 | -
3-hydroxyacyl-[acyl-carrier-protein] dehydratase (n-C8:0) | (R)-3-Hydroxyoctanoyl-[acyl-carrier protein] → H2O + trans-Oct-2-enoyl-[acyl-carrier protein] | cytosol | 4.2.1.59 | - | -
enoyl-[acyl-carrier-protein] reductase (NADH) (n-C8:0) | H+ + NADH + trans-Oct-2-enoyl-[acyl-carrier protein] → NAD+ + Octanoyl-ACP (n-C8:0ACP) | cytosol | 1.3.1.9 | - | -
3-oxoacyl-[acyl-carrier-protein] synthase (n-C10:0) | H+ + Malonyl-[acyl-carrier protein] + Octanoyl-ACP (n-C8:0ACP) → 3-Oxodecanoyl-[acyl-carrier protein] + acyl carrier protein + CO2 | cytosol | 2.3.1.41 | SMU68_RS08785 and (SMU68_RS08810 or SMU68_RS06045) | -
3-oxoacyl-[acyl-carrier-protein] reductase (n-C10:0) | 3-Oxodecanoyl-[acyl-carrier protein] + H+ + NADPH ⇌ (R)-3-Hydroxydecanoyl-[acyl-carrier protein] + NADP+ | cytosol | 1.1.1.100 | SMU68_RS06055 or SMU68_RS08805 | -
3-hydroxyacyl-[acyl-carrier-protein] dehydratase (n-C10:0) | (R)-3-Hydroxydecanoyl-[acyl-carrier protein] → H2O + trans-Dec-2-enoyl-[acyl-carrier protein] | cytosol | 4.2.1.59 | - | -
enoyl-[acyl-carrier-protein] reductase (NADH) (n-C10:0) | H+ + NADH + trans-Dec-2-enoyl-[acyl-carrier protein] → Decanoyl-ACP (n-C10:0ACP) + NAD+ | cytosol | 1.3.1.9 | - | -
3-oxoacyl-[acyl-carrier-protein] synthase (n-C12:0) | Decanoyl-ACP (n-C10:0ACP) + H+ + Malonyl-[acyl-carrier protein] → 3-Oxododecanoyl-[acyl-carrier protein] + acyl carrier protein + CO2 | cytosol | 2.3.1.41 | SMU68_RS08785 and (SMU68_RS06045 or SMU68_RS08810) | -
3-oxoacyl-[acyl-carrier-protein] reductase (n-C12:0) | 3-Oxododecanoyl-[acyl-carrier protein] + H+ + NADPH ⇌ (R)-3-Hydroxydodecanoyl-[acyl-carrier protein] + NADP+ | cytosol | 1.1.1.100 | SMU68_RS08805 or SMU68_RS06055 | -
3-hydroxyacyl-[acyl-carrier-protein] dehydratase (n-C12:0) | (R)-3-Hydroxydodecanoyl-[acyl-carrier protein] → H2O + trans-Dodec-2-enoyl-[acyl-carrier protein] | cytosol | 4.2.1.59 | - | -
enoyl-[acyl-carrier-protein] reductase (NADH) (n-C12:0) | H+ + NADH + trans-Dodec-2-enoyl-[acyl-carrier protein] → Dodecanoyl-ACP (n-C12:0ACP) + NAD+ | cytosol | 1.3.1.9 | - | -
3-oxoacyl-[acyl-carrier-protein] synthase (n-C14:0) | Dodecanoyl-ACP (n-C12:0ACP) + H+ + Malonyl-[acyl-carrier protein] → 3-Oxotetradecanoyl-[acyl-carrier protein] + acyl carrier protein + CO2 | cytosol | 2.3.1.41 | (SMU68_RS06045 or SMU68_RS08810) and SMU68_RS08785 | -
3-oxoacyl-[acyl-carrier-protein] reductase (n-C14:0) | 3-Oxotetradecanoyl-[acyl-carrier protein] + H+ + NADPH ⇌ (R)-3-Hydroxytetradecanoyl-[acyl-carrier protein] + NADP+ | cytosol | 1.1.1.100 | SMU68_RS08805 or SMU68_RS06055 | -
3-hydroxyacyl-[acyl-carrier-protein] dehydratase (n-C14:0) | (R)-3-Hydroxytetradecanoyl-[acyl-carrier protein] → H2O + trans-Tetradec-2-enoyl-[acyl-carrier protein] | cytosol | 4.2.1.59 | - | -
enoyl-[acyl-carrier-protein] reductase (NADH) (n-C14:0) | H+ + NADH + trans-Tetradec-2-enoyl-[acyl-carrier protein] → Myristoyl-ACP (n-C14:0ACP) + NAD+ | cytosol | 1.3.1.9 | - | -
3-oxoacyl-[acyl-carrier-protein] synthase (n-C16:0) | H+ + Malonyl-[acyl-carrier protein] + Myristoyl-ACP (n-C14:0ACP) → 3-Oxohexadecanoyl-[acyl-carrier protein] + acyl carrier protein + CO2 | cytosol | 2.3.1.41 | (SMU68_RS08810 or SMU68_RS06045) and SMU68_RS08785 | -
3-oxoacyl-[acyl-carrier-protein] reductase (n-C16:0) | 3-Oxohexadecanoyl-[acyl-carrier protein] + H+ + NADPH ⇌ R-3-hydroxypalmitoyl-[acyl-carrier protein] + NADP+ | cytosol | 1.1.1.100 | SMU68_RS06055 or SMU68_RS08805 | -
3-hydroxyacyl-[acyl-carrier-protein] dehydratase (n-C16:0) | R-3-hydroxypalmitoyl-[acyl-carrier protein] → H2O + trans-Hexadec-2-enoyl-[acyl-carrier protein] | cytosol | 4.2.1.59 | - | -
enoyl-[acyl-carrier-protein] reductase (NADH) (n-C16:0) | H+ + NADH + trans-Hexadec-2-enoyl-[acyl-carrier protein] → NAD+ + Palmitoyl-ACP (n-C16:0ACP) | cytosol | 1.3.1.9 | - | -
3-oxoacyl-[acyl-carrier-protein] synthase (n-C18:0) | H+ + Malonyl-[acyl-carrier protein] + Palmitoyl-ACP (n-C16:0ACP) → 3-Oxooctadecanoyl-[acyl-carrier protein] + acyl carrier protein + CO2 | cytosol | 2.3.1.41 | SMU68_RS08785 and (SMU68_RS08810 or SMU68_RS06045) | -
3-oxoacyl-[acyl-carrier-protein] reductase (n-C18:0) | 3-Oxooctadecanoyl-[acyl-carrier protein] + H+ + NADPH ⇌ (R)-3-Hydroxyoctadecanoyl-[acyl-carrier protein] + NADP+ | cytosol | 1.1.1.100 | SMU68_RS08805 or SMU68_RS06055 | -
3-hydroxyacyl-[acyl-carrier-protein] dehydratase (n-C18:0) | (R)-3-Hydroxyoctadecanoyl-[acyl-carrier protein] → H2O + trans-octadec-2-enoyl-[acyl-carrier protein] | cytosol | 4.2.1.59 | - | -
enoyl-[acyl-carrier-protein] reductase (NADH) (n-C18:0) | H+ + NADH + trans-octadec-2-enoyl-[acyl-carrier protein] → NAD+ + Octadecanoyl-ACP (n-C18:0ACP) | cytosol | 1.3.1.9 | - | -
Palmitoyl Coenzyme A Hydrolase | docosanoylcoa + H2O ⇌ CoA + Behenic acid + H+ | cytosol | - | WP_002285212.1 or SMU68_RS06420 | -
Palmitoyl Coenzyme A Hydrolase | H2O + tetracosanoyl-CoA (n-C24:0CoA) ⇌ CoA + H+ + lignocerate | cytosol | 3.1.2.2 | SMU68_RS06420 or WP_002285212.1 | -
RE3237 | H2O + nervonyl coenzyme A ⇌ CoA + H+ + nervonate | cytosol | - | WP_002285212.1 or SMU68_RS06420 | -
RE3238 | 11-cis-eicosenoyl-CoA + H2O ⇌ Eicosenoic acid + CoA + H+ | cytosol | - | SMU68_RS06420 or WP_002285212.1 | -
RE3239 | cis-13-docosenoyl-CoA + H2O ⇌ CoA + docosenoic acid (C22:1) + H+ | cytosol | - | WP_002285212.1 or SMU68_RS06420 | -